B_vulgatus_HM_720 (behzadk/ParaGEM): Fatty Acid Degradation
Organism: an organism or community that the file does not name
3 reactions and 2 genes.
The model file names no subsystems; reactions are grouped by the subsystem or pathway that their identifiers have in BiGG, VMH, KEGG or MetaCyc, so a group may be only a fragment of its pathway.

1. Acyl-CoA dehydrogenase (butanoyl-CoA), EC 1.3.99.2
   Crotonoyl-CoA + H+ + NADH => Butanoyl-CoA + NAD+  (cytosol)
   Genes: EIY74034_1

2. Acyl-CoA dehydrogenase (hexanoyl-CoA), EC 1.3.1.44
   H+ + Trans-Hex-2-enoyl-CoA + NADH => Hexanoyl-CoA (n-C6:0CoA) + NAD+  (cytosol)
   Genes: EIY74034_1

3. Fatty acid  CoA ligase  tetradecanoate
   ATP + CoA + Tetradecanoate (n-C14:0) => AMP + Diphosphate + Tetradecanoyl-CoA (n-C14:0CoA)  (cytosol)
   Genes: EIY83178_1